Proline, 4-hydroxyproline uptake and utilization in Burkholderia cepacia
Subsystem of Burkholderia cepacia R1808 SEED model (ModelSEED/ProjectNotebooks), a genome-scale metabolic model of Burkholderia cepacia. It holds 7 reactions and 5 genes.

- H2O + NADP + 2,5-Dioxopentanoate ⇌ NADPH + 2-Oxoglutarate + 2 H+ in the cytosol. 2,5-dioxopentanoate:NADP+ 5-oxidoreductase (EC 1.2.1.26), encoded by peg.3026 or peg.3265.
- H2O + NAD + L-Glutamate5-semialdehyde ⇌ NADH + L-Glutamate + 2 H+ in the cytosol. L-Glutamate 5-semialdehyde:NAD+ oxidoreductase (EC 1.5.1.12), encoded by peg.3906.
- FAD + L-Proline ⇌ FADH2 + 1-Pyrroline-5-carboxylate in the cytosol. Proline dehydrogenase (EC 1.5.99.8), encoded by peg.3906.
- O2 + D-Proline → H2O2 + 1-Pyrroline-2-carboxylate in the cytosol. D-Proline:oxygen oxidoreductase (deaminating) (EC 1.4.3.3), encoded by peg.3262.
- trans-4-Hydroxy-L-proline ⇌ cis-4-Hydroxy-D-proline in the cytosol. trans-4-Hydroxy-L-proline 2-epimerase (EC 5.1.1.8), encoded by peg.3263.
- O2 + cis-4-Hydroxy-D-proline → H2O2 + 1-Pyrroline-4-hydroxy-2-carboxylate in the cytosol. cis-4-Hydroxy-D-proline:oxygen oxidoreductase (deaminating) (EC 1.4.3.3), encoded by peg.3262.
- FAD + trans-4-Hydroxy-L-proline ⇌ FADH2 + 3-Hydroxy-L-1-pyrroline-5-carboxylate in the cytosol. trans-4-Hydroxy-L-proline:NAD+ oxidoreductase (EC 1.5.1.12), encoded by peg.3906.